Phycisphaera-mikurensis (paromita98/RECONSTRUCTION-OF-GENOME-SCALE-METABOLIC-MODEL): (5Z)-dodecenoate biosynthesis I
Organism: Phycisphaera mikurensis
57 reactions and 5 genes.

reaction | equation | compartment | EC | gene rule | PMID
rxn05324_c0: Dodecanoyl-[acyl-carrier protein]:malonyl-CoA C-acyltransferase(decarboxylating, oxoacyl- and enoyl-reducing) | H+ + NADH + (2E)-Dodecenoyl-[acp] -> NAD + Dodecanoyl-ACP | cytosol | 1.3.1.9 | NC_017080_1_2467609_2466803 | -
rxn05345_c0: dodecanoyl-[acyl-carrier-protein]:malonyl-[acyl-carrier-protein] C-acyltransferase (decarboxylating) | H+ + Dodecanoyl-ACP + Malonyl-acyl-carrierprotein- -> CO2 + 3-oxotetradecanoyl-acp + ACP | cytosol | 2.3.1.179, 2.3.1.41 | NC_017080_1_2032234_2031251 or NC_017080_1_2698857_2697613 or NC_017080_1_347468_346191 | -
rxn05342_c0: (3R)-3-Hydroxytetradecanoyl-[acyl-carrier-protein]:NADP+ oxidoreductase | NADP + HMA <-> H+ + NADPH + 3-oxotetradecanoyl-acp | cytosol | 1.1.1.100 | NC_017080_1_2700291_2699545 | -
rxn05329_c0: (3R)-3-Hydroxybutanoyl-[acyl-carrier-protein] hydro-lyase | (R)-3-Hydroxybutanoyl-[acyl-carrier protein] -> H2O + But-2-enoyl-[acyl-carrier protein] | cytosol | 4.2.1.59, 4.2.1.58, 4.2.1.60, 4.2.1.61 | - | -
rxn05322_c0: Butyryl-[acyl-carrier protein]:malonyl-CoA C-acyltransferase(decarboxylating, oxoacyl- and enoyl-reducing) | H+ + NADH + But-2-enoyl-[acyl-carrier protein] -> NAD + Butyryl-ACP | cytosol | 1.3.1.9 | NC_017080_1_2467609_2466803 | -
rxn05346_c0: butyryl-[acyl-carrier protein]:malonyl-[acyl-carrier-protein] C-acyltransferase (decarboxylating) | H+ + Butyryl-ACP + Malonyl-acyl-carrierprotein- -> CO2 + 3-Oxohexanoyl-[acp] + ACP | cytosol | 2.3.1.179, 2.3.1.41 | NC_017080_1_2032234_2031251 or NC_017080_1_2698857_2697613 or NC_017080_1_347468_346191 | -
rxn05337_c0: (3R)-3-Hydroxyhexanoyl-[acyl-carrier-protein]:NADP+ oxidoreductase | NADP + D-3-Hydroxyhexanoyl-[acp] <-> H+ + NADPH + 3-Oxohexanoyl-[acp] | cytosol | 1.1.1.100 | NC_017080_1_2700291_2699545 | -
rxn07981_c0: 3-hydroxyacyl-[acyl-carrier-protein] dehydratase (n-C4:0) | (R)-3-Hydroxyacyl-[acyl-carrier protein] <-> H2O + But-2-enoyl-[acyl-carrier protein] | cytosol | 4.2.1.59, 4.2.1.58, 4.2.1.60, 4.2.1.61 | - | -
rxn05330_c0: (3R)-3-Hydroxybutanoyl-[acyl-carrier-protein] hydro-lyase | D-3-Hydroxyhexanoyl-[acp] <-> H2O + (2E)-Hexenoyl-[acp] | cytosol | 2.3.1.86 | - | -
rxn05326_c0: Hexanoyl-[acyl-carrier protein]:malonyl-CoA C-acyltransferase(decarboxylating, oxoacyl- and enoyl-reducing) | H+ + NADH + (2E)-Hexenoyl-[acp] -> NAD + Hexanoyl-ACP | cytosol | 1.3.1.9 | NC_017080_1_2467609_2466803 | -
rxn05350_c0: hexanoyl-[acyl-carrier protein]:malonyl-[acyl-carrier-protein] C-acyltransferase (decarboxylating) | H+ + Hexanoyl-ACP + Malonyl-acyl-carrierprotein- -> CO2 + 3-oxooctanoyl-acp + ACP | cytosol | 2.3.1.179, 2.3.1.41 | NC_017080_1_2032234_2031251 or NC_017080_1_2698857_2697613 or NC_017080_1_347468_346191 | -
rxn05341_c0: (3R)-3-Hydroxyoctanoyl-[acyl-carrier-protein]:NADP+ oxidoreductase | NADP + (R)-3-Hydroxyoctanoyl-[acyl-carrier protein] <-> H+ + NADPH + 3-oxooctanoyl-acp | cytosol | 1.1.1.100 | NC_017080_1_2700291_2699545 | -
rxn05332_c0: (3R)-3-Hydroxypalmitoyl-[acyl-carrier-protein] hydro-lyase | R-3-hydroxypalmitoyl-acyl-carrierprotein- <-> H2O + (2E)-Hexadecenoyl-[acp] | cytosol | 2.3.1.86 | - | -
rxn05328_c0: Hexadecanoyl-[acyl-carrier protein]:malonyl-CoA C-acyltransferase(decarboxylating, oxoacyl- and enoyl-reducing) | H+ + NADH + (2E)-Hexadecenoyl-[acp] -> NAD + hexadecanoyl-acp | cytosol | 1.3.1.9 | NC_017080_1_2467609_2466803 | -
rxn08392_c0: trans hexadecenoyl-[acp] reductase | H+ + NADH + (2E)-Hexadecenoyl-[acp] -> NAD + Palmitoyl-ACP | cytosol | 1.3.1.9 | NC_017080_1_2467609_2466803 | -
rxn08001_c0: 3-oxoacyl-[acyl-carrier-protein] synthase (n-C18:0) | H+ + Malonyl-acyl-carrierprotein- + Palmitoyl-ACP -> CO2 + ACP + 3-Oxooctadecanoyl-[acyl-carrier protein] | cytosol | 2.3.1.179, 2.3.1.41 | NC_017080_1_2698857_2697613 or NC_017080_1_347468_346191 | -
rxn07992_c0: 3-oxoacyl-[acyl-carrier-protein] reductase (n-C18:0) | H+ + NADPH + 3-Oxooctadecanoyl-[acyl-carrier protein] <-> NADP + R-3-Hydroxyoctadecanoyl-acyl-carrierprotein- | cytosol | 1.1.1.100 | NC_017080_1_2700291_2699545 | -
rxn07979_c0: 3-hydroxyacyl-[acyl-carrier-protein] dehydratase (n-C18:0) | R-3-Hydroxyoctadecanoyl-acyl-carrierprotein- -> H2O + trans-octadec-2-enoyl-[acyl-carrier protein] | cytosol | 4.2.1.59, 4.2.1.58, 4.2.1.60, 4.2.1.61 | - | -
rxn05334_c0: (3R)-3-Hydroxybutanoyl-[acyl-carrier-protein] hydro-lyase | (R)-3-Hydroxyoctanoyl-[acyl-carrier protein] -> H2O + (2E)-Octenoyl-[acp] | cytosol | 2.3.1.86 | - | -
rxn05325_c0: Octanoyl-[acyl-carrier protein]:malonyl-CoA C-acyltransferase(decarboxylating, oxoacyl- and enoyl-reducing) | H+ + NADH + (2E)-Octenoyl-[acp] -> NAD + Octanoyl-ACP | cytosol | 1.3.1.9 | NC_017080_1_2467609_2466803 | -
rxn05343_c0: Octanoyl-[acyl-carrier protein]:malonyl-[acyl-carrier-protein] C-acyltransferase (decarboxylating) | H+ + Octanoyl-ACP + Malonyl-acyl-carrierprotein- -> CO2 + 3-oxodecanoyl-acp + ACP | cytosol | 2.3.1.179, 2.3.1.41 | NC_017080_1_2032234_2031251 or NC_017080_1_2698857_2697613 or NC_017080_1_347468_346191 | -
rxn05338_c0: (3R)-3-Hydroxydecanoyl-[acyl-carrier-protein]:NADP+ oxidoreductase | H+ + NADPH + 3-oxodecanoyl-acp -> NADP + (R)-3-Hydroxydecanoyl-[acyl-carrier protein] | cytosol | 1.1.1.100 | NC_017080_1_2700291_2699545 | -
rxn05333_c0: (3R)-3-Hydroxybutanoyl-[acyl-carrier-protein] hydro-lyase | (R)-3-Hydroxydecanoyl-[acyl-carrier protein] <-> H2O + (2E)-Decenoyl-[acp] | cytosol | 2.3.1.86 | - | -
rxn05327_c0: Decanoyl-[acyl-carrier protein]:malonyl-CoA C-acyltransferase(decarboxylating, oxoacyl- and enoyl-reducing) | H+ + NADH + (2E)-Decenoyl-[acp] -> NAD + Decanoyl-ACP | cytosol | 1.3.1.9 | NC_017080_1_2467609_2466803 | -
rxn05348_c0: Decanoyl-[acyl-carrier protein]:malonyl-[acyl-carrier-protein] C-acyltransferase (decarboxylating) | H+ + Decanoyl-ACP + Malonyl-acyl-carrierprotein- -> CO2 + 3-oxododecanoyl-acp + ACP | cytosol | 2.3.1.179, 2.3.1.41 | NC_017080_1_2032234_2031251 or NC_017080_1_2698857_2697613 or NC_017080_1_347468_346191 | -
rxn05340_c0: (3R)-3-Hydroxydodecanoyl-[acyl-carrier-protein]:NADP+ oxidoreductase | NADP + D-3-Hydroxydodecanoyl-[acp] <-> H+ + NADPH + 3-oxododecanoyl-acp | cytosol | 1.1.1.100 | NC_017080_1_2700291_2699545 | -
rxn05335_c0: (3R)-3-Hydroxypalmitoyl-[acyl-carrier-protein] hydro-lyase | HMA <-> H2O + (2E)-Tetradecenoyl-[acp] | cytosol | 2.3.1.86 | - | -
rxn05323_c0: Tetradecanoyl-[acyl-carrier protein]:malonyl-CoA C-acyltransferase(decarboxylating, oxoacyl- and enoyl-reducing) | H+ + NADH + (2E)-Tetradecenoyl-[acp] -> NAD + Myristoyl-ACP | cytosol | 1.3.1.9 | NC_017080_1_2467609_2466803 | -
rxn05344_c0: Tetradecanoyl-[acyl-carrier protein]:malonyl-[acyl-carrier-protein] C-acyltransferase (decarboxylating) | H+ + Myristoyl-ACP + Malonyl-acyl-carrierprotein- -> CO2 + 3-oxohexadecanoyl-acp + ACP | cytosol | 2.3.1.179, 2.3.1.41 | NC_017080_1_2032234_2031251 or NC_017080_1_2698857_2697613 or NC_017080_1_347468_346191 | -
rxn05336_c0: (3R)-3-Hydroxypalmitoyl-[acyl-carrier-protein]:NADP+ oxidoreductase | NADP + R-3-hydroxypalmitoyl-acyl-carrierprotein- <-> H+ + NADPH + 3-oxohexadecanoyl-acp | cytosol | 1.1.1.100 | NC_017080_1_2700291_2699545 | -
rxn05339_c0: (3R)-3-Hydroxybutanoyl-[acyl-carrier protein]:NADP+ oxidoreductase | NADP + (R)-3-Hydroxybutanoyl-[acyl-carrier protein] <-> H+ + NADPH + Acetoacetyl-ACP | cytosol | 1.1.1.100 | NC_017080_1_2700291_2699545 | -
rxn05994_c0: acyl-[acyl-carrier-protein]:NAD+ oxidoreductase | H+ + NADH + trans-2,3-Dehydroacyl-[acyl-carrier protein] -> NAD + Acyl-[acyl-carrier protein] | cytosol | 1.3.1.9 | NC_017080_1_2467609_2466803 | -
rxn06698_c0: (3R)-3-Hydroxypalmitoyl-[acyl-carrier protein] hydro-lyase | R-3-hydroxypalmitoyl-acyl-carrierprotein- <-> H2O + 2-Hexadecenoyl-[acyl-carrier protein] | cytosol | 4.2.1.59, 4.2.1.58, 4.2.1.60, 4.2.1.61 | - | -
rxn07579_c0: rxn07579 | H+ + NADH + (2E)-Octadecenoyl-[acp] -> NAD + Stearoyl-[acyl-carrier protein] | cytosol | 1.3.1.9 | NC_017080_1_2467609_2466803 | -
rxn07997_c0: 3-oxoacyl-[acyl-carrier-protein] synthase (n-C12:1) | H+ + Malonyl-acyl-carrierprotein- + cis-dec-3-enoyl-[acyl-carrier protein] -> CO2 + ACP + 3-oxo-cis-dodec-5-enoyl-[acyl-carrier protein] | cytosol | 2.3.1.179, 2.3.1.41 | NC_017080_1_2698857_2697613 or NC_017080_1_347468_346191 | -
rxn07987_c0: 3-oxoacyl-[acyl-carrier-protein] reductase (n-C12:1) | H+ + NADPH + 3-oxo-cis-dodec-5-enoyl-[acyl-carrier protein] <-> NADP + (R)-3-hydroxy-cis-dodec-5-enoyl-[acyl-carrier protein] | cytosol | 1.1.1.100 | NC_017080_1_2700291_2699545 | -
rxn07976_c0: 3-hydroxyacyl-[acyl-carrier-protein] dehydratase (n-C12:1) | (R)-3-hydroxy-cis-dodec-5-enoyl-[acyl-carrier protein] -> H2O + trans-3-cis-5-dodecenoyl-[acyl-carrier protein] | cytosol | 4.2.1.59, 4.2.1.58, 4.2.1.60, 4.2.1.61 | - | -
rxn08386_c0: enoyl-[acyl-carrier-protein] reductase (NADH) (n-C12:1) | H+ + NADH + trans-3-cis-5-dodecenoyl-[acyl-carrier protein] <-> NAD + cis-dodec-5-enoyl-[acyl-carrier protein] | cytosol | 1.3.1.9 | NC_017080_1_2467609_2466803 | -
rxn07998_c0: 3-oxoacyl-[acyl-carrier-protein] synthase (n-C14:1) | H+ + Malonyl-acyl-carrierprotein- + cis-dodec-5-enoyl-[acyl-carrier protein] -> CO2 + ACP + 3-oxo-cis-myristol-7-eoyl-[acyl-carrier protein] | cytosol | 2.3.1.179, 2.3.1.41 | NC_017080_1_2698857_2697613 or NC_017080_1_347468_346191 | -
rxn07989_c0: 3-oxoacyl-[acyl-carrier-protein] reductase (n-C14:1) | H+ + NADPH + 3-oxo-cis-myristol-7-eoyl-[acyl-carrier protein] <-> NADP + (R)-3-hydroxy-cis-myristol-7-eoyl-[acyl-carrier protein] | cytosol | 1.1.1.100 | NC_017080_1_2700291_2699545 | -
rxn07977_c0: 3-hydroxyacyl-[acyl-carrier-protein] dehydratase (n-C14:1) | (R)-3-hydroxy-cis-myristol-7-eoyl-[acyl-carrier protein] -> H2O + trans-3-cis-7-myristoleoyl-[acyl-carrier protein] | cytosol | 4.2.1.59, 4.2.1.58, 4.2.1.60, 4.2.1.61 | - | -
rxn08390_c0: enoyl-[acyl-carrier-protein] reductase (NADH) (n-C14:1) | H+ + NADH + trans-3-cis-7-myristoleoyl-[acyl-carrier protein] <-> NAD + Tetradecenoyl-ACP | cytosol | 1.3.1.9 | NC_017080_1_2467609_2466803 | -
rxn08000_c0: 3-oxoacyl-[acyl-carrier-protein] synthase (n-C16:1) | H+ + Malonyl-acyl-carrierprotein- + Tetradecenoyl-ACP -> CO2 + ACP + 3-oxo-cis-palm-9-eoyl-[acyl-carrier protein] | cytosol | 2.3.1.179, 2.3.1.41 | NC_017080_1_2698857_2697613 or NC_017080_1_347468_346191 | -
rxn07991_c0: 3-oxoacyl-[acyl-carrier-protein] reductase (n-C16:1) | H+ + NADPH + 3-oxo-cis-palm-9-eoyl-[acyl-carrier protein] <-> NADP + (R)-3-hydroxy-cis-palm-9-eoyl-[acyl-carrier protein] | cytosol | 1.1.1.100 | NC_017080_1_2700291_2699545 | -
rxn07978_c0: 3-hydroxyacyl-[acyl-carrier-protein] dehydratase (n-C16:1) | (R)-3-hydroxy-cis-palm-9-eoyl-[acyl-carrier protein] -> H2O + trans-3-cis-9-palmitoleoyl-[acyl-carrier protein] | cytosol | 4.2.1.59, 4.2.1.58, 4.2.1.60, 4.2.1.61 | - | -
rxn08394_c0: enoyl-[acyl-carrier-protein] reductase (NADH) (n-C16:1) | H+ + NADH + trans-3-cis-9-palmitoleoyl-[acyl-carrier protein] <-> NAD + Hexadecenoyl-ACP | cytosol | 1.3.1.9 | NC_017080_1_2467609_2466803 | -
rxn08002_c0: 3-oxoacyl-[acyl-carrier-protein] synthase (n-C18:1) | H+ + Malonyl-acyl-carrierprotein- + Hexadecenoyl-ACP -> CO2 + ACP + 3-oxo-cis-vacc-11-enoyl-[acyl-carrier protein] | cytosol | 2.3.1.179, 2.3.1.41 | NC_017080_1_2698857_2697613 or NC_017080_1_347468_346191 | -
rxn07993_c0: 3-oxoacyl-[acyl-carrier-protein] reductase (n-C18:1) | H+ + NADPH + 3-oxo-cis-vacc-11-enoyl-[acyl-carrier protein] <-> NADP + (R)-3-hydroxy-cis-vacc-11-enoyl-[acyl-carrier protein] | cytosol | 1.1.1.100 | NC_017080_1_2700291_2699545 | -
rxn07980_c0: 3-hydroxyacyl-[acyl-carrier-protein] dehydratase (n-C18:1) | (R)-3-hydroxy-cis-vacc-11-enoyl-[acyl-carrier protein] -> H2O + trans-3-cis-11-vacceoyl-[acyl-carrier protein] | cytosol | 4.2.1.59, 4.2.1.58, 4.2.1.60, 4.2.1.61 | - | -
rxn08398_c0: enoyl-[acyl-carrier-protein] reductase (NADH) (n-C18:1) | H+ + NADH + trans-3-cis-11-vacceoyl-[acyl-carrier protein] <-> NAD + Octadecenoyl-ACP | cytosol | 1.3.1.9 | NC_017080_1_2467609_2466803 | -
rxn13667_c0: b-ketoacyl synthetase (Iso-C14:0) | 12 H+ + 8 NADPH + 4 Malonyl-acyl-carrierprotein- + Iso-C6:0 ACP -> 4 CO2 + 4 H2O + 8 NADP + 4 ACP + Iso-C14:0 ACP | cytosol | 2.3.1.179, 2.3.1.41 | NC_017080_1_2698857_2697613 or NC_017080_1_347468_346191 | -
rxn13668_c0: b-ketoacyl synthetase (Iso-C15:0) | 12 H+ + 8 NADPH + 4 Malonyl-acyl-carrierprotein- + Iso-C7:0 ACP -> 4 CO2 + 4 H2O + 8 NADP + 4 ACP + iso-C15:0 ACP | cytosol | 2.3.1.179, 2.3.1.41 | NC_017080_1_2698857_2697613 or NC_017080_1_347468_346191 | -
rxn13669_c0: b-ketoacyl synthetase (C15:0) | 15 H+ + 10 NADPH + 5 Malonyl-acyl-carrierprotein- + Fatty Acid (n-C5:0 ACP) -> 5 CO2 + 5 H2O + 10 NADP + 5 ACP + pentadecanoyl-ACP (n-C15:0ACP) | cytosol | 2.3.1.179, 2.3.1.41 | NC_017080_1_2698857_2697613 or NC_017080_1_347468_346191 | -
rxn13671_c0: b-ketoacyl synthetase (Iso-C16:0) | 15 H+ + 10 NADPH + 5 Malonyl-acyl-carrierprotein- + Iso-C6:0 ACP -> 5 CO2 + 5 H2O + 10 NADP + 5 ACP + Iso-C16:0 ACP | cytosol | 2.3.1.179, 2.3.1.41 | NC_017080_1_2698857_2697613 or NC_017080_1_347468_346191 | -
rxn13673_c0: b-ketoacyl synthetase (C17:0) | 18 H+ + 12 NADPH + 6 Malonyl-acyl-carrierprotein- + Fatty Acid (n-C5:0 ACP) -> 6 CO2 + 6 H2O + 12 NADP + 6 ACP + heptadecanoyl-ACP (n-C17:0ACP) | cytosol | 2.3.1.179, 2.3.1.41 | NC_017080_1_2698857_2697613 or NC_017080_1_347468_346191 | -
rxn27984_c0: MALONYL-ACPDECARBOX-RXN | H+ + Malonyl-acyl-carrierprotein- -> CO2 + Acetyl-ACP | cytosol | 2.3.1.179, 2.3.1.41 | NC_017080_1_2698857_2697613 or NC_017080_1_347468_346191 | -
rxn05347_c0: Acyl-[acyl-carrier-protein]:malonyl-[acyl-carrier-protein] C-acyltransferase (decarboxylating) | H+ + Malonyl-acyl-carrierprotein- + Acetyl-ACP -> CO2 + Acetoacetyl-ACP + ACP | cytosol | 2.3.1.179, 2.3.1.41 | NC_017080_1_2032234_2031251 or NC_017080_1_2698857_2697613 or NC_017080_1_347468_346191 | -

Genes: NC_017080_1_2467609_2466803, NC_017080_1_2700291_2699545, NC_017080_1_2032234_2031251, NC_017080_1_2698857_2697613, NC_017080_1_347468_346191